# Flagellar assembly - Pseudonocardia sp. HH130629-09
KEGG pathway pseh02040
Organism: Pseudonocardia sp. HH130629-09 (Prokaryotes > Bacteria > Actinomycetota > Pseudonocardia)
Derived from the reference map by orthology, which does not show that the pathway is active here.
Class: Cellular Processes > Cell motility

Genes
  XF36_25240: L-cystine-binding protein TcyA [K02424]
  XF36_14505: RNA polymerase sigma factor [K03086]
  XF36_07205: hypothetical protein [K02405]
